One subsystem of 1280954.3 (emmamglass/ProbioticsAndWomensHealth), a genome-scale metabolic model of Hyphomonas polymorpha PS728: 23 reactions and 34 genes.
The model file names no subsystems; reactions are grouped by the subsystem or pathway that their identifiers have in BiGG, VMH, KEGG or MetaCyc, so a group may be only a fragment of its pathway.
The model names genes by KEGG entries, such as hne:HNE_1850. These are probably homologs, not this organism's own genes.

- Acetyl-CoA + L-Serine ⇌ O-Acetyl-L-serine + CoA in the cytosol. Serine Acetyltransferase (EC 2.3.1.30), encoded by hne:HNE_1850 or vga:BSQ33_11960 or vei:Veis_4712.
- H2S + O-Acetyl-L-serine → Acetate + L-Cysteine in the cytosol. Cysteine Synthase (EC 2.5.1.47, 2.5.1.65), encoded by lyj:FKV23_03720 or hne:HNE_0181 or pfla:Pflav_073950 or hne:HNE_1420 or hne:HNE_0049.
- Mercaptopyruvate + L-Glutamate ⇌ 2-Oxoglutarate + L-Cysteine in the cytosol. CGT (EC 2.6.1.1, 2.6.1.3), encoded by tmai:FVE67_03960 or sct:SCAT_3558 or hne:HNE_2968 or hne:HNE_0652.
- L-Cysteate + 2-Oxoglutarate ⇌ 3-Sulfopyruvate + L-Glutamate in the cytosol. L-Cysteate:2-oxoglutarate aminotransferase (EC 2.6.1.1), encoded by tmai:FVE67_03960 or sct:SCAT_3558 or hne:HNE_2968 or hne:HNE_0652.
- 3-Sulfinoalanine + 2-Oxoglutarate ⇌ 3-Sulfinopyruvate + L-Glutamate in the cytosol. 3-Sulfino-L-Alanine:2-Oxoglutarate Aminotransferase (EC 2.6.1.1), encoded by tmai:FVE67_03960 or sct:SCAT_3558 or hne:HNE_2968 or hne:HNE_0652.
- (2R)-3-Sulfolactate + NAD ⇌ NADH + H+ + 3-Sulfopyruvate in the cytosol. (R)-2-hydroxyacid:NAD+ oxidoreductase (EC 1.1.1.272, 1.1.1.337), encoded by hne:HNE_3218.
- H2O + L-Cysteine → NH3 + Pyruvate + H+ + H2S in the cytosol. L-Cysteine Hydrogen-Sulfide-Lyase (Deaminating; Pyruvate-Forming) (EC 4.1.99.1, 4.4.1.1, 4.4.1.28), encoded by hne:HNE_1212 or hne:HNE_1418.
- Sulfite + Mercaptopyruvate ⇌ Pyruvate + H2S2O3 in the cytosol. 3-Mercaptopyruvate:cyanide sulfurtransferase (EC 2.8.1.2), encoded by hne:HNE_1419.
- L-Cystine + H2O ⇌ Thiocysteine + NH3 + Pyruvate in the cytosol. L-Cystine L-Cysteine-Lyase (Deaminating) (EC 4.4.1.1, 4.4.1.8), encoded by hne:HNE_1212 or hne:HNE_1418.
- O-Acetyl-L-homoserine + H2S → Acetate + Homocysteine in the cytosol. O-Acetyl-L-Homoserine:Hydrogen Sulfide S-(3-Amino-3-Carboxypropyl)Transferase (EC 2.5.1.49, 4.2.99.10), encoded by hne:HNE_2885.
- Homocysteine + 5-Methyltetrahydrofolate ⇌ L-Methionine + Tetrahydrofolate in the cytosol. 5-Methyltetrahydrofolate:L-homocysteine S-methyltransferase (EC 2.1.1.13), encoded by hba:Hbal_0375 or daa:AKL17_2636 or hba:Hbal_0373.
- H2O + L-Methionine + trdox ⇌ L-Methionine S-oxide + trdrd in the cytosol. L-methionine:oxidized-thioredoxin S-oxidoreductase (EC 1.8.4.13, 1.8.4.14), encoded by hne:HNE_1210.
- H2O + ATP + L-Methionine → Phosphate + PPi + S-Adenosyl-L-methionine + H+ in the cytosol. Methionine Adenosyltransferase (EC 2.5.1.6), encoded by hne:HNE_0786.
- DNA cytosine + S-Adenosyl-L-methionine ⇌ DNA 5-methylcytosine + S-Adenosyl-homocysteine + H+ in the cytosol. DNA (cytosine-5-)-methyltransferase (EC 2.1.1.37), encoded by gle:CJD39_08640 or ank:AnaeK_3948.
- H2O + S-Adenosyl-homocysteine ⇌ Adenosine + Homocysteine in the cytosol. ADENOSYLHOMOCYSTEINASE-RXN (EC 3.3.1.1), encoded by hne:HNE_0788.
- H2O + L-Methionine → MTTL + NH3 + 2-Oxobutyrate in the cytosol. L-Methionine methanethiol-lyase (deaminating) (EC 4.4.1.11), encoded by hne:HNE_3448 or sit:TM1040_2737.
- methylthioribose-1-phosphate + Adenine → Phosphate + 5-Methylthioadenosine in the cytosol. S-Methyl-5'-Thioadenosine:Phosphate S-Methyl-5-Thio-Alpha-D-Ribosyl-Transferase (EC 2.4.2.28), encoded by thep:DYI95_005460 or thef:E1B22_09150 or tmr:Tmar_1098 or hne:HNE_0354.
- S-Adenosylmethioninamine + Putrescine ⇌ H+ + 5-Methylthioadenosine + Spermidine in the cytosol. Putrescine Aminopropyltransferase (EC 2.5.1.16), encoded by paeh:H70357_04425.
- Spermine + H+ + 5-Methylthioadenosine ⇌ Spermidine + S-Adenosylmethioninamine in the cytosol. S-Adenosylmethioninamine:Spermidine 3-Aminopropyltransferase (EC 2.5.1.16, 2.5.1.22), encoded by paeh:H70357_04425.
- L-Serine ⇌ Dehydroalanine + H2O in the cytosol. L-Serine hydro-lyase (deaminating) (EC 4.3.1.17), encoded by hne:HNE_1878.
- (2R)-2-azaniumyl-4-{[(2R)-2-azaniumyl-2-carboxylatoethyl]sulfanyl}butanoate + H2O → NH3 + Pyruvate + Homocysteine in the cytosol. Beta-cystathionase (EC 4.4.1.8), encoded by hne:HNE_1418.
- Succinyl-CoA + L-Homoserine → O-Succinyl-L-homoserine + CoA in the cytosol. Homoserine O-Succinyltransferase (EC 2.3.1.46), encoded by hne:HNE_3283.
- Acetyl-CoA + L-Homoserine → CoA + O-Acetyl-L-homoserine in the cytosol. Acetyl-CoA:L-homoserine O-acetyltransferase (EC 2.3.1.31), encoded by hne:HNE_3283.

Genes: hba:Hbal_0375, daa:AKL17_2636, hba:Hbal_0373, hne:HNE_1850, vga:BSQ33_11960, vei:Veis_4712, hne:HNE_0788, tmai:FVE67_03960, sct:SCAT_3558, hne:HNE_2968, hne:HNE_0652, hne:HNE_1210, thep:DYI95_005460, thef:E1B22_09150, tmr:Tmar_1098, hne:HNE_0354, hne:HNE_1419, hne:HNE_2885, hne:HNE_0786, paeh:H70357_04425, gle:CJD39_08640, ank:AnaeK_3948, hne:HNE_1878, hne:HNE_3218, lyj:FKV23_03720, hne:HNE_0181, pfla:Pflav_073950, hne:HNE_1420, hne:HNE_0049, hne:HNE_3448, sit:TM1040_2737, hne:HNE_1212, hne:HNE_1418, hne:HNE_3283

Subsystem: Cysteine and methionine metabolism